AGORA2 Staphylococcus epidermidis NIHLM020: CoA synthesis
Organism: Staphylococcus epidermidis NIHLM020
12 reactions and 13 genes.

- apoprotein + CoA -> acyl carrier protein + H+ + adenosine 3,5-bismonophosphate(4-) in the cytosol. acyl-carrier protein synthase (EC 2.7.8.7), encoded by HMPREF9981_RS03085 or (ppdK [WP_001830624.1] or HMPREF9981_RS03320).
- ATP + pantetheine <-> ADP + H+ + Pantetheine 4-phosphate in the cytosol. ATP:Pantothenate 4-Phosphotransferase (EC 2.7.1.33), encoded by 979213.3.1691_8.peg.
- ATP + H+ + Pantetheine 4-phosphate -> Dephospho-CoA + Diphosphate in the cytosol. Phosphopantetheine Adenylyltransferase (Ec 2.7.7.3), encoded by 979213.3.2217_15.peg.
- ATP + Dephospho-CoA -> ADP + CoA + H+ in the cytosol. Dephospho Coenzyme A Kinase (EC 2.7.1.24), encoded by 979213.3.516_12.peg.
- 2-Dehydropantoate <-> 3-methyl-2-oxobutanoate + formaldehyde in the cytosol. 2 dehydropantoate formaldehyde lyase 3 methyl 2 oxobutanoate forming, encoded by HMPREF9981_RS08915.
- 3-methyl-2-oxobutanoate + H2O + 5,10-Methylenetetrahydrofolate -> 2-Dehydropantoate + 5,6,7,8-Tetrahydrofolate in the cytosol. 3-methyl-2-oxobutanoate hydroxymethyltransferase (EC 2.1.2.11), encoded by 979213.3.1566.peg.
- 2-Dehydropantoate + H+ + NADPH -> NADP+ + (R)-Pantoate in the cytosol. 2-dehydropantoate 2-reductase (EC 1.1.1.169), encoded by 979213.3.1482.peg or 979213.3.1567.peg.
- beta-alanine + ATP + (R)-Pantoate -> AMP + H+ + (R)-Pantothenate + Diphosphate in the cytosol. pantothenate synthase (EC 6.3.2.1), encoded by 979213.3.1565.peg.
- ATP + (R)-Pantothenate -> D-4-Phosphopantothenate + ADP + H+ in the cytosol. Pantothenate Kinase (EC 2.7.1.33), encoded by 979213.3.1691_8.peg.
- D-4-Phosphopantothenate + ATP + L-cysteine -> N-((R)-4-Phosphopantothenoyl)-L-cysteine + AMP + H+ + Diphosphate in the cytosol. Phosphopantothenate-Cysteine Ligase (EC 6.3.2.-, 6.3.2.5), encoded by HMPREF9981_RS07465.
- N-((R)-4-Phosphopantothenoyl)-L-cysteine + H+ -> CO2 + Pantetheine 4-phosphate in the cytosol. Phosphopantothenoylcysteine Decarboxylase (EC 4.1.1.36), encoded by 979213.3.697.peg.
- D-4-Phosphopantothenate + CTP + L-cysteine -> N-((R)-4-Phosphopantothenoyl)-L-cysteine + CMP + H+ + Diphosphate in the cytosol. (R)-4-Phosphopantothenate:L-Cysteine Ligase Ec:6.3.2.5, encoded by 979213.3.697.peg.

Genes: HMPREF9981_RS08915, HMPREF9981_RS03085, ppdK, HMPREF9981_RS03320, 979213.3.516_12.peg, 979213.3.1482.peg, 979213.3.1567.peg, 979213.3.1566.peg, 979213.3.1565.peg, 979213.3.1691_8.peg, 979213.3.697.peg, HMPREF9981_RS07465, 979213.3.2217_15.peg